Reactions with no subsystem in an organism or community that the file does not name (part 9 of 11)
Subsystem of Results_SteadyCom_auxotrophy_ammonia_depletion (Riemer1818/cattlelyst_models_2021), a genome-scale metabolic model of an organism or community that the file does not name. It holds 2026 reactions and 1396 genes.

1497. Inosine ribohydrolase (Prxn01299[c0])
   H2O + Inosine ⇌ HYXN + D Ribose  (cytosol)
   Genes: fig|266.10.peg.2076

1498. Adenosine ribohydrolase (Prxn00927[c0])
   H2O + Adenosine ⇌ Adenine + D Ribose  (cytosol)
   Genes: fig|266.10.peg.2076 or fig|266.10.peg.1080

1499. Guanosine ribohydrolase (Prxn01226[c0])
   H2O + Guanosine ⇌ D Ribose + Guanine  (cytosol)
   Genes: fig|266.10.peg.2076

1500. guanosine phosphate alpha D ribosyltransferase (Prxn01548[c0])
   Phosphate + Guanosine ⇌ Ribose 1 phosphate + Guanine  (cytosol)
   Genes: fig|266.10.peg.1217

1501. GMP diphosphate 5 phospho alpha D ribosyltransferase (Prxn00915[c0])
   PRPP + Guanine → PPi + H plus + GMP  (cytosol)
   Genes: fig|266.10.peg.811

1502. R08557 (Prxn10770[c0])
   NAD + Choline ⇌ H plus + NADH + Betaine aldehyde  (cytosol)
   Genes: fig|266.10.peg.1451 or fig|266.10.peg.3258 or fig|266.10.peg.5147 or fig|266.10.peg.158 or fig|266.10.peg.3019 or fig|266.10.peg.2967

1503. catechol oxygen 1 2 oxidoreductase (Prxn04654[c0])
   O2 + 3 Chlorocatechol ⇌ 2 H plus + 2 Chloro cis cis muconate  (cytosol)
   Genes: fig|266.10.peg.366

1504. L Idonate NAD oxidoreductase (Prxn03953[c0])
   NAD + L Idonate ⇌ H plus + NADH + 5 Dehydrogluconate  (cytosol)
   Genes: fig|266.10.peg.684 or fig|266.10.peg.684

1505. ATP GMP phosphotransferase (Prxn00239[c0])
   H plus + ATP + GMP ⇌ ADP + GDP  (cytosol)
   Genes: fig|266.10.peg.2007 or fig|266.10.peg.2007

1506. N acetyl L glutamate 5 semialdehyde NADP plus 5 oxidoreductase phosphrylating (Prxn02465[c0])
   H plus + NADPH + n acetylglutamyl phosphate → Phosphate + NADP + 2 Acetamido 5 oxopentanoate  (cytosol)
   Genes: fig|266.10.peg.3943

1507. ATP D arabinose 5 phosphotransferase (Prxn01148[c0])
   ATP + D Arabinose ⇌ H plus + ADP + D Arabinose5 phosphate  (cytosol)
   Genes: fig|266.10.peg.3299 or fig|266.10.peg.2510

1508. hydrogen sulfide NADP plus oxidoreductase (Prxn00623[c0])
   3 H2O + 3 NADP + H2S ⇌ 3 H plus + 3 NADPH + Sulfite  (cytosol)
   Genes: unknown gene and fig|266.10.peg.4201

1509. 3 4 dihydroxyphenylethyleneglycol NAD plus oxidoreductase (Prxn03333[c0])
   NAD + 3 4 Dihydroxyphenylethyleneglycol ⇌ H plus + NADH + 3 4 Dihydroxymandelaldehyde  (cytosol)
   Genes: fig|266.10.peg.158 or fig|266.10.peg.5147 or fig|266.10.peg.3258 or fig|266.10.peg.2967 or fig|266.10.peg.3019

1510. R08190 (Prxn11725[c0])
   H2O + 11Z 14Z Icosadienoyl CoA ⇌ 2 H plus + CoA + Icosadienoic acid  (cytosol)
   Genes: fig|266.10.peg.2615

1511. urea 1 carboxylate amidohydrolase (Prxn00002[c0])
   3 H plus + H2O + Allophanate → 2 CO2 + 2 NH3  (cytosol)
   Genes: (fig|266.10.peg.3054 or fig|266.10.peg.4443) and (fig|266.10.peg.4442 or fig|266.10.peg.3054)

1512. 1 2 Carboxyphenylamino 1 deoxy D ribulose 5 phosphate carboxy lyasecyclizing (Prxn02507[c0])
   H plus + 1 2 carboxyphenylamino 1 deoxyribulose 5 phosphate → H2O + CO2 + Indoleglycerol phosphate  (cytosol)
   Genes: fig|266.10.peg.4343

1513. L serine hydro lyase adding 1 C indol 3 ylglycerol 3 phosphate L tryptophan and glyceraldehyde 3 phosphate forming (Prxn01964[c0])
   L Serine + Indoleglycerol phosphate → H2O + Glyceraldehyde3 phosphate + L Tryptophan  (cytosol)
   Genes: (fig|266.10.peg.3065 and fig|266.10.peg.3837) or fig|266.10.peg.3819

1514. Pyridoxal 5 phosphate synthase (Prxn05144[c0])
   D Ribulose5 phosphate + Glyceraldehyde3 phosphate + L Glutamine → H plus + Phosphate + 3 H2O + L Glutamate + Pyridoxal phosphate  (cytosol)
   Genes: unknown gene

1515. 3 Phosphoserine 2 oxoglutarate aminotransferase (Prxn02914[c0])
   2 Oxoglutarate + phosphoserine ⇌ L Glutamate + 3 Phosphonooxypyruvate  (cytosol)
   Genes: fig|266.10.peg.766

1516. 7 8 dihydropteroate L glutamate ligase ADP forming (Prxn01603[c0])
   Dihydropteroate + ATP + L Glutamate → H plus + ADP + Phosphate + Dihydrofolate  (cytosol)
   Genes: fig|266.10.peg.1166 and fig|266.10.peg.1166

1517. Ferredoxin NADP plus oxidoreductase (Prxn05937[c0])
   H plus + NADP + Reducedferredoxin ⇌ NADPH + Oxidizedferredoxin  (cytosol)
   Genes: fig|266.10.peg.4204

1518. isoheptadecanoyl phosphatidate cytidylyltransferase (Prxn10220[c0])
   CTP + 1 2 diisoheptadecanoyl sn glycerol 3 phosphate ⇌ PPi + H plus + CDP 1 2 diisoheptadecanoylglycerol  (cytosol)
   Genes: fig|266.10.peg.2071 or fig|266.10.peg.3778

1519. trans Octodec 2 enoyl ACP NAD plus oxidoreductase A specific (Prxn05464[c0])
   H plus + NADH + trans Octodec 2 enoyl ACP → NAD + Octodecanoyl ACP  (cytosol)
   Genes: fig|266.10.peg.3950 or fig|266.10.peg.813

1520. FADH2 NAD plus oxidoreductase (Prxn08458[c0])
   2 H plus + NADH + FAD ⇌ NAD + FADH2  (cytosol)
   Genes: fig|266.10.peg.267

1521. Lysophospholipase L1 2 acylglycerophosphoglycerol n C18 1 periplasm (Prxn08816[c0])
   H2O + 1 Acyl sn glycero 3 phosphoglycerol octadec 11 enoyl ⇌ H plus + octadecenoate + Glycerophosphoglycerol  (cytosol)
   Genes: fig|266.10.peg.1517

1522. N R 4 Phosphopantothenoyl L cysteine carboxy lyase (Prxn02341[c0])
   H plus + R 4 Phosphopantothenoyl L cysteine → CO2 + Phosphopantetheine  (cytosol)
   Genes: fig|266.10.peg.2036 and fig|266.10.peg.2036

1523. ATP pantetheine 4 phosphate adenylyltransferase (Prxn02175[c0])
   ATP + Phosphopantetheine ⇌ PPi + Dephospho CoA  (cytosol)
   Genes: fig|266.10.peg.3634

1524. ATP dephospho CoA 3 phosphotransferase (Prxn00100[c0])
   ATP + Dephospho CoA → H plus + ADP + CoA  (cytosol)
   Genes: fig|266.10.peg.2578

1525. Adenosine aminohydrolase (Prxn01137[c0])
   H plus + H2O + Adenosine → NH3 + Inosine  (cytosol)
   Genes: fig|266.10.peg.4996

1526. hydroxypyruvate carboxy lyase glycolaldehyde forming (Prxn01014[c0])
   H plus + Hydroxypyruvate ⇌ CO2 + Glycolaldehyde  (cytosol)
   Genes: fig|266.10.peg.3255 or fig|266.10.peg.4897 or fig|266.10.peg.5013 or fig|266.10.peg.443 or fig|266.10.peg.4899 or fig|266.10.peg.5012

1527. 2 amino 4 hydroxy 6 D erythro 1 2 3 trihydroxypropyl 7 8 dihydropteridine glycolaldehyde lyase (Prxn02504[c0])
   Dihydroneopterin ⇌ Glycolaldehyde + 6 hydroxymethyl dihydropterin  (cytosol)
   Genes: fig|266.10.peg.1198

1528. 2 amino 4 hydroxy 6 hydroxymethyl 7 8 dihydropteridine 4 aminobenzoate 2 amino 4 hydroxydihydropteridine 6 methenyltransferase (Prxn02200[c0])
   ABEE + 6 hydroxymethyl dihydropterin ⇌ Dihydropteroate + H2O  (cytosol)
   Genes: fig|266.10.peg.1197 or fig|266.10.peg.5002

1529. Lysophospholipase L1 2 acylglycerophosphotidate n C14 0 periplasm (Prxn08797[c0])
   H2O + 1 tetradecanoyl sn glycerol 3 phosphate ⇌ H plus + Glycerol 3 phosphate + Myristic acid  (cytosol)
   Genes: fig|266.10.peg.1517

1530. R04649 (Prxn06759[c0])
   CMP N acetylneuraminate + GM1 ⇌ H plus + CMP + GD1b  (cytosol)
   Genes: fig|266.10.peg.1348

1531. protoheme ferro lyase protoporphyrin forming (Prxn00224[c0])
   Protoporphyrin + Fe2 plus ⇌ 2 H plus + Heme  (cytosol)
   Genes: fig|266.10.peg.2297

1532. ATP dTMP phosphotransferase (Prxn01513[c0])
   H plus + ATP + dTMP ⇌ ADP + dTDP  (cytosol)
   Genes: fig|266.10.peg.4338

1533. ATP dTDP phosphotransferase (Prxn01512[c0])
   ATP + dTDP ⇌ ADP + TTP  (cytosol)
   Genes: fig|266.10.peg.1603

1534. dTTP alpha D glucose 1 phosphate thymidylyltransferase (Prxn01675[c0])
   Glucose 1 phosphate + TTP ⇌ PPi + dTDPglucose  (cytosol)
   Genes: fig|266.10.peg.4545

1535. dTDPglucose 4 6 hydro lyase (Prxn01997[c0])
   dTDPglucose → H2O + dTDP 4 oxo 6 deoxy D glucose  (cytosol)
   Genes: fig|266.10.peg.4543

1536. dTDP 4 dehydro 6 deoxy D glucose 3 5 epimerase (Prxn02000[c0])
   dTDP 4 oxo 6 deoxy D glucose ⇌ dTDP 4 oxo L rhamnose  (cytosol)
   Genes: fig|266.10.peg.4542

1537. D myo Inositol 1 4 5 trisphosphate 5 phosphohydrolase (Prxn02435[c0])
   H2O + Ins1 4 5P3 ⇌ H plus + Phosphate + Inositol 1 4 bisphosphate  (cytosol)
   Genes: fig|266.10.peg.1537

1538. CDP diacylglycerol synthetase n C14 0 (Prxn08307[c0])
   CTP + 1 2 ditetradecanoyl sn glycerol 3 phosphate ⇌ PPi + H plus + CDP 1 2 ditetradecanoylglycerol  (cytosol)
   Genes: fig|266.10.peg.2071 or fig|266.10.peg.3778

1539. D glucose 6 phosphate NADP plus 1 oxidoreductase (Prxn00604[c0])
   NADP + D glucose 6 phosphate ⇌ H plus + NADPH + 6 phospho D glucono 1 5 lactone  (cytosol)
   Genes: fig|266.10.peg.1391

1540. Lysophospholipase L2 2 acylglycerophosphoglycerol n C16 1 (Prxn08849[c0])
   H2O + 2 Acyl sn glycero 3 phosphoglycerol hexadec 9 enoyl ⇌ H plus + hexadecenoate + Glycerophosphoglycerol  (cytosol)
   Genes: fig|266.10.peg.1517

1541. 5 methyl trans hex 2 enoyl ACP NAD plus oxidoreductase A specific (Prxn05439[c0])
   H plus + NADH + 5 methyl trans hex 2 enoyl ACP → NAD + 5 methyl hexanoyl ACP  (cytosol)
   Genes: fig|266.10.peg.813 or fig|266.10.peg.3950

1542. 5 methyl hexanoyl ACP malonyl acyl carrier protein C acyltransferase decarboxylating (Prxn05388[c0])
   Malonyl acyl carrierprotein + 5 methyl hexanoyl ACP → CO2 + ACP + 7 methyl 3 oxo octanoyl ACP  (cytosol)
   Genes: fig|266.10.peg.1486 and fig|266.10.peg.3747

1543. 7 methyl 3 oxo octanoyl ACP NADP plus oxidoreductase (Prxn05389[c0])
   H plus + NADPH + 7 methyl 3 oxo octanoyl ACP → NADP + 7 methyl 3 hydroxy octanoyl ACP  (cytosol)
   Genes: unknown gene

1544. 7 methyl 3 hydroxy octanoyl ACP hydro lyase (Prxn05390[c0])
   7 methyl 3 hydroxy octanoyl ACP → H2O + 7 methyl trans oct 2 enoyl ACP  (cytosol)
   Genes: unknown gene

1545. 3 Hydroxy 2 methylpropanoyl CoA hydrolase (Prxn02406[c0])
   H2O + 3 Hydroxyisobutyryl CoA ⇌ 2 H plus + CoA + 3 Hydroxyisobutyrate  (cytosol)
   Genes: fig|266.10.peg.3639

1546. 5 6 7 8 tetrahydrofolate NADP plus oxidoreductase (Prxn00686[c0])
   NADP + Tetrahydrofolate ⇌ H plus + NADPH + Dihydrofolate  (cytosol)
   Genes: fig|266.10.peg.5090 or fig|266.10.peg.2171

1547. R05622 (Prxn03898[c0])
   H plus + NADPH + O2 + Benzoate → NADP + cis 1 2 dihydroxybenzoate  (cytosol)
   Genes: fig|266.10.peg.368 or fig|266.10.peg.367

1548. NADPH oxidized thioredoxin oxidoreductase (Prxn05289[c0])
   H plus + NADPH + trdox ⇌ NADP + trdrd  (cytosol)
   Genes: fig|266.10.peg.5313 or fig|266.10.peg.1816 or fig|266.10.peg.4983 or fig|266.10.peg.1815 or fig|266.10.peg.1911

1549. 2 Deoxyguanosine 5 triphosphate oxydized thioredoxin 2 oxidoreductase (Prxn05234[c0])
   GTP + trdrd → H2O + trdox + dGTP  (cytosol)
   Genes: fig|266.10.peg.5175

1550. O acetyl L homoserine acetate lyase L homocysteine forming (Prxn06078[c0])
   trdrd + H2S2O3 + O Acetyl L homoserine → H plus + trdox + Homocysteine + Acetate + Sulfite  (cytosol)
   Genes: fig|266.10.peg.2241 or fig|266.10.peg.1414

1551. 2 Hydroxybutyrate NAD plus oxidoreductase (Prxn00741[c0])
   NAD + 2 Hydroxybutyrate ⇌ H plus + NADH + 2 Oxobutyrate  (cytosol)
   Genes: fig|266.10.peg.4847 or fig|266.10.peg.1044 or fig|266.10.peg.702 or fig|266.10.peg.685

1552. 9 methyl 3 oxo decanoyl ACP NADP plus oxidoreductase (Prxn05393[c0])
   H plus + NADPH + 9 methyl 3 oxo decanoyl ACP → NADP + 9 methyl 3 hydroxy decanoyl ACP  (cytosol)
   Genes: unknown gene

1553. 9 methyl 3 hydroxy decanoyl ACP hydro lyase (Prxn05394[c0])
   9 methyl 3 hydroxy decanoyl ACP → H2O + 9 methyl trans dec 2 enoyl ACP  (cytosol)
   Genes: unknown gene

1554. 15 methyl 3 oxo hexa decanoyl ACP NADP plus oxidoreductase (Prxn05405[c0])
   H plus + NADPH + 15 methyl 3 oxo hexa decanoyl ACP → NADP + 15 methyl 3 hydroxy hexa decanoyl ACP  (cytosol)
   Genes: unknown gene

1555. 15 methyl 3 hydroxy hexa decanoyl ACP hydro lyase (Prxn05406[c0])
   15 methyl 3 hydroxy hexa decanoyl ACP → H2O + 15 methyl trans hexa dec 2 enoyl ACP  (cytosol)
   Genes: unknown gene

1556. RXN0 5118c (Prxn08710[c0])
   3 H plus + kdo2 lipid a + ADP L glycero D manno heptose → ADP + heptosyl kdo2 lipidA  (cytosol)
   Genes: unknown gene

1557. RXN0 5061c (Prxn08711[c0])
   ADP L glycero D manno heptose + heptosyl kdo2 lipidA → ADP + heptosyl heptosyl kdo2 lipidA  (cytosol)
   Genes: unknown gene

1558. LPS heptose kinase I LPS core synthesis (Prxn08708[c0])
   ATP + heptosyl heptosyl kdo2 lipidA → 4 H plus + ADP + phospho heptosyl heptosyl kdo2 lipidA  (cytosol)
   Genes: unknown gene

1559. 2C methyl D erythritol 2 4 cyclodiphosphate dehydratase (Prxn05293[c0])
   H plus + NADH + 2 C methyl D erythritol2 4 cyclodiphosphate → H2O + NAD + 1 Hydroxy 2 methyl 2 butenyl 4 diphosphate  (cytosol)
   Genes: unknown gene

1560. 2 Octaprenyl 3 methyl 6 methoxy 1 4 benzoquinone NADPH2 oxygen oxidoreductase (Prxn04139[c0])
   H plus + NADPH + O2 + 2 Octaprenyl 3 methyl 6 methoxy 1 4 benzoquinone → H2O + NADP + 2 Octaprenyl 3 methyl 5 hydroxy 6 methoxy 1 4 benzoquinone  (cytosol)
   Genes: unknown gene

1561. 10 methyl 3 oxo dodecanoyl ACP NADP plus oxidoreductase (Prxn05372[c0])
   H plus + NADPH + 10 methyl 3 oxo dodecanoyl ACP → NADP + 10 methyl 3 hydroxy dodecanoyl ACP  (cytosol)
   Genes: unknown gene

1562. 10 methyl 3 hydroxy dodecanoyl ACP hydro lyase (Prxn05373[c0])
   10 methyl 3 hydroxy dodecanoyl ACP → H2O + 10 methyl trans dodec 2 enoyl ACP  (cytosol)
   Genes: unknown gene

1563. 4 methyl 3 oxo hexanoyl ACP NADP plus oxidoreductase (Prxn05360[c0])
   H plus + NADPH + 4 methyl 3 oxo hexanoyl ACP → NADP + 4 methyl 3 hydroxy hexanoyl ACP  (cytosol)
   Genes: unknown gene

1564. 4 methyl 3 hydroxy hexanoyl ACP hydro lyase (Prxn05361[c0])
   4 methyl 3 hydroxy hexanoyl ACP → H2O + 4 methyl trans hex 2 enoyl ACP  (cytosol)
   Genes: unknown gene

1565. 1 4 dihydroxy 2 naphthoate octaprenyltransferase (Prxn05267[c0])
   PPi + H plus + NADH + CO2 + 2dmmq7 → NAD + 1 4 Dihydroxy 2 naphthoate + all trans Heptaprenyl diphosphate  (cytosol)
   Genes: unknown gene

1566. 1 4 dihydroxy 2 naphthoate octaprenyltransferase (Prxn08333[c0])
   1 4 Dihydroxy 2 naphthoate + Farnesylfarnesylgeraniol → PPi + CO2 + 2 Demethylmenaquinol 8  (cytosol)
   Genes: unknown gene

1567. R05611 (Prxn12008[c0])
   Isopentenyldiphosphate + all trans Heptaprenyl diphosphate → PPi + H plus + Farnesylfarnesylgeraniol  (cytosol)
   Genes: unknown gene

1568. rhamnosyltransferase I LPS core biosynthesis (Prxn09225[c0])
   4 H plus + dTDP rhamnose + kdo phospho heptosyl phospho heptosyl heptosyl kdo2 lipidA → dTDP + inner core oligosaccharide lipid A  (cytosol)
   Genes: unknown gene

1569. 2 3 Dihydroxy 3 methylbutanoate NADP plus oxidoreductase isomerizing (Prxn02186[c0])
   H plus + NADPH + ALCTT → NADP + 2 3 Dihydroxy isovalerate  (cytosol)
   Genes: unknown gene

1570. 2 3 Dihydroxy 3 methylbutanoate hydro lyase (Prxn00898[c0])
   2 3 Dihydroxy isovalerate → H2O + 3 Methyl 2 oxobutanoate  (cytosol)
   Genes: fig|266.10.peg.3776 or fig|266.10.peg.1170

1571. 5 10 Methylenetetrahydrofolate 3 methyl 2 oxobutanoate hydroxymethyltransferase (Prxn00912[c0])
   H2O + 3 Methyl 2 oxobutanoate + 5 10 Methylenetetrahydrofolate ⇌ Tetrahydrofolate + 2 Dehydropantoate  (cytosol)
   Genes: fig|266.10.peg.3941 or fig|266.10.peg.2479

1572. 10 Formyltetrahydrofolate 5 phosphoribosyl 5 amino 4 imidazolecarboxamide formyltransferase (Prxn03137[c0])
   10 Formyltetrahydrofolate + AICAR ⇌ Tetrahydrofolate + FAICAR  (cytosol)
   Genes: fig|266.10.peg.2479 and fig|266.10.peg.2479

1573. Tetrahydrofolate L glutamate gamma ligase ADP forming (Prxn00689[c0])
   ATP + L Glutamate + Tetrahydrofolate → H plus + ADP + Phosphate + THF L glutamate  (cytosol)
   Genes: fig|266.10.peg.1166 and fig|266.10.peg.1166

1574. 8 methyl 3 oxo decanoyl ACP NADP plus oxidoreductase (Prxn05368[c0])
   H plus + NADPH + 8 methyl 3 oxo decanoyl ACP → NADP + 8 methyl 3 hydroxy decanoyl ACP  (cytosol)
   Genes: unknown gene

1575. 8 methyl 3 hydroxy decanoyl ACP hydro lyase (Prxn05369[c0])
   8 methyl 3 hydroxy decanoyl ACP → H2O + 8 methyl trans dec 2 enoyl ACP  (cytosol)
   Genes: unknown gene

1576. Phospholipase A2 phosphatidate n C18 0 periplasm (Prxn09149[c0])
   2 H plus + ocdca + 1 octadecanoyl sn glycerol 3 phosphate → H2O + 1 2 dioctadecanoyl sn glycerol 3 phosphate  (cytosol)
   Genes: unknown gene

1577. 5 methyl 3 oxo hexanoyl ACP NADP plus oxidoreductase (Prxn05385[c0])
   H plus + NADPH + 5 methyl 3 oxo hexanoyl ACP → NADP + 5 methyl 3 hydroxy hexanoyl ACP  (cytosol)
   Genes: unknown gene

1578. 5 methyl 3 hydroxy hexanoyl ACP hydro lyase (Prxn05386[c0])
   5 methyl 3 hydroxy hexanoyl ACP → H2O + 5 methyl trans hex 2 enoyl ACP  (cytosol)
   Genes: unknown gene

1579. 14 methyl 3 oxo hexa decanoyl ACP NADP plus oxidoreductase (Prxn05380[c0])
   H plus + NADPH + 14 methyl 3 oxo hexa decanoyl ACP → NADP + 14 methyl 3 hydroxy hexa decanoyl ACP  (cytosol)
   Genes: unknown gene

1580. 14 methyl 3 hydroxy hexa decanoyl ACP hydro lyase (Prxn05381[c0])
   14 methyl 3 hydroxy hexa decanoyl ACP → H2O + 14 methyl trans hexa dec 2 enoyl ACP  (cytosol)
   Genes: unknown gene

1581. nitric-oxide:ferricytochrome-c oxidoreductase (Prxn00567[c0])
   H plus + Nitrite + Cytochrome c2 plus → H2O + NO + Cytochrome c3 plus  (cytosol)

1582. nitrous-oxide:ferricytochrome-c oxidoreductase (Prxn05801mod[c0])
   2 NO + Cytochrome c2 plus ⇌ H2O + Cytochrome c3 plus  (cytosol)

1583. 2,3,4,5-tetrahydrodipicolinate:NAD+ 4-oxidoreductase (Prxn39451[c0])
   H2O + NAD + tetrahydrodipicolinate ⇌ H plus + NADH + (2S,4S)-4-Hydroxy-2,3,4,5-tetrahydrodipicolinate  (cytosol)

1584. carboxyspermidine:NADP+ oxidoreductase (Prxn15947[c0])
   H plus + NADPH + Putrescine + L Aspartate4 semialdehyde ⇌ H2O + NADP + Carboxyspermidine  (cytosol)

1585. carboxyspermidine carboxy-lyase (spermidine-forming) (Prxn15949[c0])
   H plus + Carboxyspermidine → CO2 + Spermidine  (cytosol)

1586. (S)-dihydroorotate:NAD+ oxidoreductase (Prxn01361[c0])
   NAD + S Dihydroorotate ⇌ H plus + NADH + Orotate  (cytosol)

1587. ATP:ribose-1,5-bisphosphate phosphotransferase (Prxn04651[c0])
   H plus + ATP + XMP ⇌ ADP + PRPP  (cytosol)

1588. 1 5 phospho D ribosyl ATP diphosphate phospho alpha D ribosyl transferase (Prxn00789[c0])
   ATP + PRPP → PPi + H plus + Phosphoribosyl ATP  (cytosol)
   Genes: unknown gene and fig|266.10.peg.1423

1589. (Mitochondrial) 3-oxoacyl-[acyl-carrier-protein] reductase (Prxn30175[c0])
   H plus + NADPH + 3-Oxostearoyl-[acp] ⇌ NADP + 3-Hydroxystearoyl-[acp]  (cytosol)

1590. 3-hydroxyacyl-thioester dehydratase (Prxn30140[c0])
   3-Hydroxystearoyl-[acp] ⇌ H2O + 2E Octadecenoyl acp  (cytosol)

1591. precorrin-3A,NADH:oxygen oxidoreductase (20-hydroxylating) (Prxn03532[c0])
   2 H plus + NADH + O2 + Precorrin 3A → H2O + Precorrin 3B  (cytosol)

1592. precorrin-6Y:NADP+ oxidoreductase (Prxn03492[c0])
   NADP + Precorrin 6B ⇌ 2 H plus + NADPH + Precorrin 6A  (cytosol)

1593. Phosphoribosyl ATP pyrophosphohydrolase (Prxn02834[c0])
   H2O + Phosphoribosyl ATP → PPi + 2 H plus + Phosphoribosyl AMP  (cytosol)
   Genes: fig|266.10.peg.1459 and (fig|266.10.peg.1904 or fig|266.10.peg.1039)

1594. 1 5 phospho D ribosyl AMP 1 6 hydrolase (Prxn02835[c0])
   H2O + Phosphoribosyl AMP ⇌ phosphoribosylformiminoaicar phosphate  (cytosol)
   Genes: ((fig|266.10.peg.1039 or fig|266.10.peg.1904) and fig|266.10.peg.1459) or fig|266.10.peg.4650

1595. Orotidine 5 phosphate diphosphate phospho alpha D ribosyl transferase (Prxn01362[c0])
   PRPP + Orotate → PPi + H plus + Orotidylic acid  (cytosol)
   Genes: fig|266.10.peg.3626 or fig|266.10.peg.2010

1596. AMP diphosphate phospho D ribosyltransferase (Prxn00139[c0])
   Adenine + PRPP → PPi + H plus + AMP  (cytosol)
   Genes: fig|266.10.peg.3219

1597. 5 phosphoribosylamine diphosphate phospho alpha D ribosyltransferase glutamate amidating (Prxn00790[c0])
   H2O + PRPP + L Glutamine → PPi + H plus + L Glutamate + 5 Phosphoribosylamine  (cytosol)
   Genes: fig|266.10.peg.2010 or fig|266.10.peg.4345

1598. O Phospho 4 hydroxy L threonine 2 oxoglutarate aminotransferase (Prxn03445[c0])
   2 Oxoglutarate + 4 Phosphonooxy threonine ⇌ L Glutamate + 2 Oxo 3 hydroxy 4 phosphobutanoate  (cytosol)
   Genes: fig|266.10.peg.766

1599. N-succinyldiaminopimelate aminotransferase (Prxn03087[c0])
   2 Oxoglutarate + N Succinyl L 2 6 diaminopimelate ⇌ L Glutamate + N Succinyl L 2 amino 6 oxopimelate  (cytosol)

1600. beta-alanine:2-oxoglutarate aminotransferase (Prxn00657[c0])
   beta Alanine + 2 Oxoglutarate ⇌ L Glutamate + 3 Oxopropanoate  (cytosol)

1601. L-glutamine:D-fructose-6-phosphate isomerase (deaminating) (Prxn00555[c0])
   D fructose 6 phosphate + L Glutamine ⇌ L Glutamate + D Glucosamine phosphate  (cytosol)

1602. D glucosamine 6 phosphate aminohydrolase ketol isomerizing (Prxn00552[c0])
   H2O + D Glucosamine phosphate → NH3 + D fructose 6 phosphate  (cytosol)
   Genes: fig|266.10.peg.2408

1603. D glucose 6 phosphate aldose ketose isomerase (Prxn00558[c0])
   D glucose 6 phosphate ⇌ D fructose 6 phosphate  (cytosol)
   Genes: fig|266.10.peg.1393

1604. D Glucosamine 1 phosphate 1 6 phosphomutase (Prxn01485[c0])
   D Glucosamine1 phosphate ⇌ D Glucosamine phosphate  (cytosol)
   Genes: fig|266.10.peg.1196

1605. Succinyl CoA 2 3 4 5 tetrahydropyridine 2 6 dicarboxylate N succinyltransferase (Prxn03031[c0])
   CoA + N Succinyl L 2 amino 6 oxopimelate ⇌ H2O + Succinyl CoA + tetrahydrodipicolinate  (cytosol)
   Genes: fig|266.10.peg.2369 or fig|266.10.peg.2369

1606. Succinyl CoA L homoserine O succinyltransferase (Prxn01304[c0])
   Succinyl CoA + L Homoserine → CoA + O Succinyl L homoserine  (cytosol)
   Genes: fig|266.10.peg.3657

1607. O4 succinyl L homoserine hydrogen sulfide S 3 amino 3 carboxypropyltransferase (Prxn05957[c0])
   H2S + O Succinyl L homoserine → Succinate + Homocysteine  (cytosol)
   Genes: fig|266.10.peg.1414 or fig|266.10.peg.2241

1608. N Succinyl LL 2 6 diaminoheptanedioate amidohydrolase (Prxn01973[c0])
   H2O + N Succinyl L 2 6 diaminopimelate ⇌ Succinate + LL 2 6 Diaminopimelate  (cytosol)
   Genes: fig|266.10.peg.3683

1609. LL 2 6 Diaminoheptanedioate 2 epimerase (Prxn01974[c0])
   LL 2 6 Diaminopimelate ⇌ meso 2 6 Diaminopimelate  (cytosol)
   Genes: fig|266.10.peg.1352

1610. UDP N acetylmuramoyl L alanyl D glutamate L meso 2 6 diaminoheptanedioate gamma ligase ADP forming (Prxn02011[c0])
   ATP + meso 2 6 Diaminopimelate + UDP N acetylmuramoyl L alanyl D glutamate → H plus + ADP + Phosphate + UDP N acetylmuramoyl L alanyl D gamma glutamyl meso 2 6 diaminopimelate  (cytosol)
   Genes: unknown gene

1611. UDP N acetylmuramoyl L alanyl D glutamyl meso 2 6 diaminoheptanedioate D alanyl D alanine ligaseADP forming (Prxn03164[c0])
   ATP + Ala + UDP N acetylmuramoyl L alanyl D gamma glutamyl meso 2 6 diaminopimelate → H plus + ADP + Phosphate + UDP N acetylmuramoyl L alanyl D glutamyl 6 carboxy L lysyl D alanyl D alanine  (cytosol)
   Genes: unknown gene

1612. Trimethylaminoacetate L homosysteine S methyltransferase (Prxn02028[c0])
   BET + Homocysteine → L Methionine + Dimethylglycine  (cytosol)
   Genes: fig|266.10.peg.2026

1613. O Succinyl L homoserine succinate lyase deaminating 2 oxobutanoate forming (Prxn00740[c0])
   H2O + O Succinyl L homoserine → H plus + NH3 + Succinate + 2 Oxobutyrate  (cytosol)
   Genes: fig|266.10.peg.678

1614. 2R 3S 3 methylmalate NAD plus oxidoreductase (Prxn00735[c0])
   NADH + CO2 + 2 Oxobutyrate ⇌ NAD + D erythro 3 Methylmalate  (cytosol)
   Genes: fig|266.10.peg.1306

1615. XMP pyrophosphate phosphoribosyltransferase (Prxn01544[c0])
   XAN + PRPP → PPi + H plus + XMP  (cytosol)
   Genes: fig|266.10.peg.811

1616. Xanthosine 5 phosphate phosphohydrolase (Prxn01961[c0])
   H2O + XMP → Phosphate + Xanthosine  (cytosol)
   Genes: fig|266.10.peg.3723

1617. Xanthosine orthophosphate ribosyltransferase (Prxn01649[c0])
   Phosphate + Xanthosine ⇌ Ribose 1 phosphate + XAN  (cytosol)
   Genes: fig|266.10.peg.1217

1618. Adenosine phosphate alpha D ribosyltransferase (Prxn01138[c0])
   Phosphate + Adenosine ⇌ Ribose 1 phosphate + Adenine  (cytosol)
   Genes: fig|266.10.peg.1217

1619. ATP 3 dephospho CoA 5 triphosphoribosyltransferase (Prxn09320[c0])
   ATP + Dephospho CoA ⇌ Adenine + 2 5 triphosphoribosyl 3 dephospho CoA  (cytosol)
   Genes: fig|266.10.peg.4995

1620. N 5 Phospho D ribosylanthranilate pyrophosphate phosphoribosyl transferase (Prxn00791[c0])
   Anthranilate + PRPP → PPi + H plus + N 5 phosphoribosyl anthranilate  (cytosol)
   Genes: fig|266.10.peg.4345

1621. N 5 Phospho beta D ribosylanthranilate ketol isomerase (Prxn02508[c0])
   N 5 phosphoribosyl anthranilate ⇌ 1 2 carboxyphenylamino 1 deoxyribulose 5 phosphate  (cytosol)
   Genes: fig|266.10.peg.3839

1622. Nicotinate D ribonucleotide diphosphate phosphoribosyltransferase (Prxn01265[c0])
   PPi + Nicotinate ribonucleotide ⇌ PRPP + Niacin  (cytosol)
   Genes: fig|266.10.peg.807

1623. 5 fluorouridine monophosphate diphosphate phospho alpha D ribosyl transferase (Prxn11759[c0])
   PRPP + 5 FU ⇌ PPi + 5 Fluorouridine monophosphate  (cytosol)
   Genes: fig|266.10.peg.2010

1624. IMP 1 2 hydrolase decyclizing (Prxn00832[c0])
   H2O + IMP ⇌ FAICAR  (cytosol)
   Genes: fig|266.10.peg.2479 and fig|266.10.peg.2479

1625. all trans octaprenyl diphosphate 4 hydroxybenzoate 3 octaprenyltransferase (Prxn03893[c0])
   4 Hydroxybenzoate + Farnesylfarnesylgeraniol → PPi + H plus + 3 Octaprenyl 4 hydroxybenzoate  (cytosol)
   Genes: fig|266.10.peg.4171

1626. heptosyltransferase III LPS core synthesis (Prxn08712[c0])
   ADP L glycero D manno heptose + phospho heptosyl heptosyl kdo2 lipidA → ADP + heptosyl phospho heptosyl heptosyl kdo2 lipidA  (cytosol)
   Genes: unknown gene

1627. LPS heptose kinase II LPS core synthesis (Prxn08709[c0])
   ATP + heptosyl phospho heptosyl heptosyl kdo2 lipidA → H plus + ADP + phospho heptosyl phospho heptosyl heptosyl kdo2 lipidA  (cytosol)
   Genes: unknown gene

1628. 3 deoxy D manno octulosonic acid transferase III LPS core biosynthesis (Prxn08954[c0])
   CMP KDO + phospho heptosyl phospho heptosyl heptosyl kdo2 lipidA → H plus + CMP + kdo phospho heptosyl phospho heptosyl heptosyl kdo2 lipidA  (cytosol)
   Genes: unknown gene

1629. 2 Deoxyadenosine 5 diphosphate oxidized thioredoxin 2 oxidoreductase (Prxn05231[c0])
   ADP + trdrd → H2O + trdox + dADP  (cytosol)
   Genes: fig|266.10.peg.2155 and fig|266.10.peg.2154 and fig|266.10.peg.2156

1630. 2 Deoxyuridine 5 triphosphate oxydized thioredoxin 2 oxidoreductase (Prxn05236[c0])
   trdrd + UTP → H2O + trdox + dUTP  (cytosol)
   Genes: fig|266.10.peg.5175

1631. 2 Deoxyguanosine 5 diphosphate oxidized thioredoxin 2 oxidoreductase (Prxn05233[c0])
   GDP + trdrd → H2O + trdox + dGDP  (cytosol)
   Genes: fig|266.10.peg.2156 and fig|266.10.peg.2154 and fig|266.10.peg.2155

1632. hydrogen peroxide reductase thioredoxin (Prxn09296[c0])
   H2O2 + trdrd → 2 H2O + trdox  (cytosol)
   Genes: fig|266.10.peg.2557

1633. 2 Deoxyadenosine 5 triphosphate oxydized thioredoxin 2 oxidoreductase (Prxn05232[c0])
   ATP + trdrd → H2O + trdox + dATP  (cytosol)
   Genes: fig|266.10.peg.5175

1634. 2 Deoxyuridine 5 diphosphate oxidized thioredoxin 2 oxidoreductase (Prxn06075[c0])
   UDP + trdrd → H2O + trdox + dUDP  (cytosol)
   Genes: fig|266.10.peg.2156 and fig|266.10.peg.2154 and fig|266.10.peg.2155

1635. Glycerophosphodiester phosphodiesterase (Prxn08669[c0])
   H2O + Glycerophosphoglycerol → H plus + Glycerol 3 phosphate + Glycerol  (cytosol)
   Genes: fig|266.10.peg.2497 or fig|266.10.peg.4764

1636. isopentadecanoyl CDPdiacylglycerol sn glycerol 3 phosphate 3 phosphatidyltransferase (Prxn10262[c0])
   Glycerol 3 phosphate + CDP 1 2 diisopentadecanoylglycerol ⇌ CMP + Diisopentadecanoylphosphatidylglycerophosphate  (cytosol)
   Genes: fig|266.10.peg.5122

1637. isopentadecanoyl Phosphatidylglycerophosphate phosphohydrolase (Prxn10268[c0])
   H2O + Diisopentadecanoylphosphatidylglycerophosphate → H plus + Phosphate + Diisopentadecanoylphosphatidylglycerol  (cytosol)
   Genes: fig|266.10.peg.2860

1638. sn glycerol 3 phosphate ubiquinone 8 oxidoreductase (Prxn08556[c0])
   Ubiquinone 8 + Glycerol 3 phosphate → Ubiquinol 8 + Glycerone phosphate  (cytosol)
   Genes: fig|266.10.peg.3547

1639. anteisopentadecanoyl CDPdiacylglycerol sn glycerol 3 phosphate 3 phosphatidyltransferase (Prxn10263[c0])
   Glycerol 3 phosphate + CDP 1 2 dianteisopentadecanoylglycerol ⇌ CMP + Dianteisopentadecanoylphosphatidylglycerophosphate  (cytosol)
   Genes: fig|266.10.peg.5122

1640. anteisopentadecanoyl Phosphatidylglycerophosphate phosphohydrolase (Prxn10269[c0])
   H2O + Dianteisopentadecanoylphosphatidylglycerophosphate → H plus + Phosphate + Dianteisopentadecanoylphosphatidylglycerol  (cytosol)
   Genes: fig|266.10.peg.2860

1641. Phosphatidylglycerol synthase n C16 0 (Prxn09111[c0])
   Glycerol 3 phosphate + CDP 1 2 dihexadecanoylglycerol ⇌ CMP + Phosphatidylglycerophosphate dihexadecanoyl  (cytosol)
   Genes: fig|266.10.peg.5122

1642. phosphatidylglycerol phosphate phosphatase periplasm n C16 0 (Prxn09104[c0])
   H2O + Phosphatidylglycerophosphate dihexadecanoyl → H plus + Phosphate + Phosphatidylglycerol dihexadecanoyl  (cytosol)
   Genes: fig|266.10.peg.2860

1643. Phosphatidylglycerol synthase n C18 1 (Prxn09114[c0])
   Glycerol 3 phosphate + CDP 1 2 dioctadec 11 enoylglycerol ⇌ CMP + Phosphatidylglycerophosphate dioctadec 11 enoyl  (cytosol)
   Genes: fig|266.10.peg.5122

1644. phosphatidylglycerol phosphate phosphatase periplasm n C18 1 (Prxn09107[c0])
   H2O + Phosphatidylglycerophosphate dioctadec 11 enoyl → H plus + Phosphate + Phosphatidylglycerol dioctadec 11 enoyl  (cytosol)
   Genes: fig|266.10.peg.2860

1645. isohexadecanoyl CDPdiacylglycerol sn glycerol 3 phosphate 3 phosphatidyltransferase (Prxn10264[c0])
   CDP 1 2 diisohexadecanoylglycerol + Glycerol 3 phosphate ⇌ CMP + Diisohexadecanoylphosphatidylglycerophosphate  (cytosol)
   Genes: fig|266.10.peg.5122

1646. isohexadecanoyl Phosphatidylglycerophosphate phosphohydrolase (Prxn10270[c0])
   H2O + Diisohexadecanoylphosphatidylglycerophosphate → H plus + Phosphate + Diisohexadecanoylphosphatidylglycerol  (cytosol)
   Genes: fig|266.10.peg.2860

1647. glycerol 3 phosphate dehydrogenase menaquinone 8 (Prxn08557[c0])
   Glycerol 3 phosphate + Menaquinone 8 → Glycerone phosphate + Menaquinol 8  (cytosol)
   Genes: fig|266.10.peg.3547

1648. Phosphatidylglycerol synthase n C18 0 (Prxn09113[c0])
   Glycerol 3 phosphate + CDP 1 2 dioctadecanoylglycerol ⇌ CMP + Phosphatidylglycerophosphate dioctadecanoyl  (cytosol)
   Genes: fig|266.10.peg.5122

1649. phosphatidylglycerol phosphate phosphatase periplasm n C18 0 (Prxn09106[c0])
   H2O + Phosphatidylglycerophosphate dioctadecanoyl → H plus + Phosphate + Phosphatidylglycerol dioctadecanoyl  (cytosol)
   Genes: fig|266.10.peg.2860

1650. stearoyl cardiolipin synthase (Prxn10336[c0])
   2 Phosphatidylglycerol dioctadecanoyl → Glycerol + Stearoylcardiolipin B subtilis  (cytosol)
   Genes: unknown gene

1651. Phosphatidylglycerol synthase n C14 1 (Prxn09110[c0])
   Glycerol 3 phosphate + CDP 1 2 ditetradec 7 enoylglycerol ⇌ CMP + Phosphatidylglycerophosphate ditetradec 7 enoyl  (cytosol)
   Genes: fig|266.10.peg.5122

1652. phosphatidylglycerol phosphate phosphatase periplasm n C14 1 (Prxn09103[c0])
   H2O + Phosphatidylglycerophosphate ditetradec 7 enoyl → H plus + Phosphate + Phosphatidylglycerol ditetradec 7 enoyl  (cytosol)
   Genes: fig|266.10.peg.2860

1653. CTP sn glycerol 3 phosphate cytidylyltransferase (Prxn00621[c0])
   CTP + Glycerol 3 phosphate ⇌ PPi + CDPglycerol  (cytosol)
   Genes: fig|266.10.peg.3396

1654. anteisoheptadecanoyl CDPdiacylglycerol sn glycerol 3 phosphate 3 phosphatidyltransferase (Prxn10260[c0])
   Glycerol 3 phosphate + CDP 1 2 dianteisoheptadecanoylglycerol ⇌ CMP + Dianteisoheptadecanoylphosphatidylglycerophosphate  (cytosol)
   Genes: fig|266.10.peg.5122

1655. anteisoheptadecanoyl Phosphatidylglycerophosphate phosphohydrolase (Prxn10266[c0])
   H2O + Dianteisoheptadecanoylphosphatidylglycerophosphate → H plus + Phosphate + Dianteisoheptadecanoylphosphatidylglycerol  (cytosol)
   Genes: fig|266.10.peg.2860

1656. anteisoheptadecanoyl cardiolipin synthase (Prxn10338[c0])
   2 Dianteisoheptadecanoylphosphatidylglycerol → Glycerol + Anteisoheptadecanoylcardiolipin B subtilis  (cytosol)
   Genes: unknown gene

1657. Phosphatidylglycerol synthase n C14 0 (Prxn09109[c0])
   Glycerol 3 phosphate + CDP 1 2 ditetradecanoylglycerol ⇌ CMP + Phosphatidylglycerophosphate ditetradecanoyl  (cytosol)
   Genes: fig|266.10.peg.5122

1658. phosphatidylglycerol phosphate phosphatase periplasm n C14 0 (Prxn09102[c0])
   H2O + Phosphatidylglycerophosphate ditetradecanoyl → H plus + Phosphate + Phosphatidylglycerol ditetradecanoyl  (cytosol)
   Genes: fig|266.10.peg.2860

1659. anaerobic glycerol 3 phosphate dehydrogenase (Prxn08558[c0])
   Glycerol 3 phosphate + 2 Demethylmenaquinone 8 → Glycerone phosphate + 2 Demethylmenaquinol 8  (cytosol)
   Genes: fig|266.10.peg.3547

1660. isoheptadecanoyl CDPdiacylglycerol sn glycerol 3 phosphate 3 phosphatidyltransferase (Prxn10259[c0])
   Glycerol 3 phosphate + CDP 1 2 diisoheptadecanoylglycerol ⇌ CMP + Diisoheptadecanoylphosphatidylglycerophosphate  (cytosol)
   Genes: fig|266.10.peg.5122

1661. isoheptadecanoyl Phosphatidylglycerophosphate phosphohydrolase (Prxn10265[c0])
   H2O + Diisoheptadecanoylphosphatidylglycerophosphate → H plus + Phosphate + Diisoheptadecanoylphosphatidylglycerol  (cytosol)
   Genes: fig|266.10.peg.2860

1662. isoheptadecanoyl cardiolipin synthase (Prxn10337[c0])
   2 Diisoheptadecanoylphosphatidylglycerol → Glycerol + Isoheptadecanoylcardiolipin B subtilis  (cytosol)
   Genes: unknown gene

1663. isotetradecanoyl CDPdiacylglycerol sn glycerol 3 phosphate 3 phosphatidyltransferase (Prxn10261[c0])
   Glycerol 3 phosphate + CDP 1 2 diisotetradecanoylglycerol ⇌ CMP + Diisotetradecanoylphosphatidylglycerophosphate  (cytosol)
   Genes: fig|266.10.peg.5122

1664. isotetradecanoyl Phosphatidylglycerophosphate phosphohydrolase (Prxn10267[c0])
   H2O + Diisotetradecanoylphosphatidylglycerophosphate → H plus + Phosphate + Diisotetradecanoylphosphatidylglycerol  (cytosol)
   Genes: fig|266.10.peg.2860

1665. Phosphatidylglycerol synthase n C12 0 (Prxn09108[c0])
   Glycerol 3 phosphate + CDP 1 2 didodecanoylglycerol ⇌ CMP + Phosphatidylglycerophosphate didodecanoyl  (cytosol)
   Genes: fig|266.10.peg.5122

1666. phosphatidylglycerol phosphate phosphatase periplasm n C14 0 (Prxn09101[c0])
   H2O + Phosphatidylglycerophosphate didodecanoyl → H plus + Phosphate + Phosphatidylglycerol didodecanoyl  (cytosol)
   Genes: fig|266.10.peg.2860

1667. Phosphatidylglycerol synthase n C16 1 (Prxn09112[c0])
   Glycerol 3 phosphate + CDP 1 2 dihexadec 9 enoylglycerol ⇌ CMP + Phosphatidylglycerophosphate dihexadec 9 enoyl  (cytosol)
   Genes: fig|266.10.peg.5122

1668. phosphatidylglycerol phosphate phosphatase periplasm n C16 1 (Prxn09105[c0])
   H2O + Phosphatidylglycerophosphate dihexadec 9 enoyl → H plus + Phosphate + Phosphatidylglycerol dihexadec 9 enoyl  (cytosol)
   Genes: fig|266.10.peg.2860

1669. isoheptadecanoyl glycerol 3 phosphate O acyltransferase (Prxn10205[c0])
   Glycerol 3 phosphate + fa11coa → CoA + 1 isoheptadecanoyl sn glycerol 3 phosphate  (cytosol)
   Genes: unknown gene

1670. fatty acid CoA ligase hexadecenoate peroxisomal (Prxn09450[c0])
   ATP + CoA + hexadecenoate → PPi + AMP + Hexadecenoyl CoA  (cytosol)
   Genes: fig|266.10.peg.2644 or fig|266.10.peg.4012 or fig|266.10.peg.4696 or fig|266.10.peg.4579 or fig|266.10.peg.2720 or fig|266.10.peg.3240 or fig|266.10.peg.4628 or fig|266.10.peg.4075 or fig|266.10.peg.3144

1671. 6 Phospho D glucono 1 5 lactone lactonohydrolase (Prxn01476[c0])
   H2O + 6 phospho D glucono 1 5 lactone → H plus + 6 Phospho D gluconate  (cytosol)
   Genes: fig|266.10.peg.1392

1672. 6 Phospho D gluconate hydro lyase2 dehydro 3 deoxy 6 phospho D gluconate forming (Prxn01477[c0])
   6 Phospho D gluconate → H2O + 2 Keto 3 deoxy 6 phosphogluconate  (cytosol)
   Genes: fig|266.10.peg.1388

1673. RXN 3341c (Prxn11040[c0])
   NAD + 6 Phospho D gluconate ⇌ NADH + CO2 + D Ribulose5 phosphate  (cytosol)
   Genes: fig|266.10.peg.5171

1674. D arabinose 5 phosphate aldose ketose isomerase (Prxn01117[c0])
   D Ribulose5 phosphate → D Arabinose5 phosphate  (cytosol)
   Genes: unknown gene

1675. 6 phospho D gluconate NADP plus 2 oxidoreductase decarboxylating (Prxn01115[c0])
   NADP + 6 Phospho D gluconate → CO2 + NADPH + D Ribulose5 phosphate  (cytosol)
   Genes: fig|266.10.peg.5171

1676. Phosphatidylserine syntase n C14 0 (Prxn09206[c0])
   L Serine + CDP 1 2 ditetradecanoylglycerol → 2 H plus + CMP + phosphatidylserine ditetradecanoyl  (cytosol)
   Genes: fig|266.10.peg.4829

1677. fatty acid CoA ligase octadecenoate (Prxn09448[c0])
   ATP + CoA + octadecenoate → PPi + AMP + Octadecenoyl CoA  (cytosol)
   Genes: fig|266.10.peg.2720 or fig|266.10.peg.2644 or fig|266.10.peg.4579 or fig|266.10.peg.4012 or fig|266.10.peg.4696 or fig|266.10.peg.4075 or fig|266.10.peg.3144 or fig|266.10.peg.4628 or fig|266.10.peg.3240